One subsystem of Generated by homology with MetaCyc database (JunGeng/Microbiota-D3), a genome-scale metabolic model of Bacteroides caccae: 4 reactions and 4 genes.

- D-arabinofuranose 5-phosphate + phosphoenolpyruvate + H2O => 3-deoxy-D-manno-octulosonate 8-phosphate + phosphate in the system. 3-deoxy-D-manno-octulosonate 8-phosphate synthase;3-deoxy-8-phosphooctulonate synthase (EC 2.5.1.55), encoded by WP_005677429.1.
- 3-deoxy-D-manno-octulosonate 8-phosphate + H2O => 3-deoxy-alpha-D-manno-2-octulosonate + phosphate in the system. 3-deoxy-D-manno-octulosonate 8-phosphate phosphatase (EC 3.1.3.45), encoded by WP_005678414.1.
- aldehydo-D-arabinose 5-phosphate <=> D-ribulose 5-phosphate in the system. arabinose-5-phosphate isomerase;D-arabinose 5-phosphate isomerase (EC 5.3.1.13), encoded by WP_005676909.1.
- 8-amino-3,8-dideoxy-alpha-D-manno-octulosonate + CTP => CMP-8-amino-3,8-dideoxy-alpha-D-manno-octulosonate + diphosphate in the system. 8-amino-3,8-dideoxy-manno-octulosonate cytidylyltransferase (EC 2.7.7.90), encoded by WP_005675958.1.

Subsystem: CMP-8-amino-3,8-dideoxy-D-manno-octulosonate biosynthesis